Glyoxylate and dicarboxylate metabolism in an organism or community that the file does not name
Subsystem of DS_GAPFILLED (AmDeep/Metabolic-Modelling-Project), a genome-scale metabolic model of an organism or community that the file does not name. It holds 15 reactions.
The model file names no subsystems; reactions are grouped by the subsystem or pathway that their identifiers have in BiGG, VMH, KEGG or MetaCyc, so a group may be only a fragment of its pathway.

reaction | equation | compartment | EC | gene rule | PMID
rxn00006_c0: hydrogen-peroxide:hydrogen-peroxide oxidoreductase | 2 H2O2 -> 2 H2O + O2 | cytosol | 1.11.1.21, 1.11.1.6 | - | -
rxn00006_x0: hydrogen-peroxide:hydrogen-peroxide oxidoreductase | 2 H2O2 -> 2 H2O + O2 | compartment x0 | 1.11.1.21, 1.11.1.6 | - | -
rxn00333_x0: Glycolate:oxygen 2-oxidoreductase_x0 | O2 + Glycolate -> H2O2 + Glyoxalate | compartment x0 | 1.1.3.15 | - | -
rxn15045_x0: isocitrate glyoxylate-lyase (succinate-forming)_x0 | D-threo-Isocitric acid <-> Succinate + Glyoxalate | compartment x0 | 4.1.3.1 | - | -
rxn00371_c0: Formate:NAD+ oxidoreductase | NAD + Formate -> NADH + CO2 | cytosol | 1.2.1.2, 1.17.1.9 | - | -
rxn00371_m0: Formate:NAD+ oxidoreductase | NAD + Formate -> NADH + CO2 | m0 | 1.2.1.2, 1.17.1.9 | - | -
rxn00908_m0: glycine synthase | NAD + Glycine + Tetrahydrofolate -> NADH + CO2 + NH3 + 5-10-Methylenetetrahydrofolate | m0 | 1.8.1.4, 1.4.4.2, 2.1.2.10 | - | -
rxn00979_c0: glycolaldehyde:NAD+ oxidoreductase | H2O + NAD + Glycolaldehyde <-> NADH + 2 H+ + Glycolate | cytosol | 1.2.1.21 | - | -
rxn00980_c0: 2-Phosphoglycolate phosphohydrolase | H2O + 2-Phosphoglycolate <-> Phosphate + Glycolate | cytosol | 3.1.3.18 | - | -
rxn00980_n0: 2-Phosphoglycolate phosphohydrolase | H2O + 2-Phosphoglycolate <-> Phosphate + Glycolate | n0 | 3.1.3.18 | - | -
rxn02251_d0: D-Ribulose 1,5-bisphosphate oxygenase_d0 | O2 + D-Ribulose 1,5-bisphosphate -> 2 H+ + 3-Phosphoglycerate + 2-Phosphoglycolate | d0 | 4.1.1.39, 4.1.1.- | - | -
rxn00980_d0: 2-Phosphoglycolate phosphohydrolase | H2O + 2-Phosphoglycolate <-> Phosphate + Glycolate | d0 | 3.1.3.18 | - | -
rxn00333_d0: Glycolate:oxygen 2-oxidoreductase_d0 | O2 + Glycolate -> H2O2 + Glyoxalate | d0 | 1.1.3.15 | - | -
rxn02251_x0: D-Ribulose 1,5-bisphosphate oxygenase_x0 | O2 + D-Ribulose 1,5-bisphosphate -> 2 H+ + 3-Phosphoglycerate + 2-Phosphoglycolate | compartment x0 | 4.1.1.39, 4.1.1.- | - | -
rxn15045_c0: isocitrate glyoxylate-lyase (succinate-forming) | D-threo-Isocitric acid <-> Succinate + Glyoxalate | cytosol | 4.1.3.1 | - | -